One subsystem of blankName (saracardoso/Metabolic_Models), a genome-scale metabolic model of Homo sapiens: 8 reactions and 7 genes.

reaction | equation | compartment | EC | gene rule | PMID
MAR03027 | L-carnitine [cytosol] + malonyl-carnitin [peroxisome] ⇌ L-carnitine [peroxisome] + malonyl-carnitin [cytosol] | several | - | - | 14598172, 18406340, 6361812, 8132483, 1735445, 1988962, 2351134, 2355017, 7892212
MAR03028 | CoA + malonyl-carnitin ⇌ L-carnitine + malonyl-CoA | peroxisome | 2.3.1.21 | CPT1A or CPT1C or CPT1B | 1735445, 1988962, 2355017, 6361812, 7892212
MAR03029 | L-carnitine [cytosol] + O-acetylcarnitine [peroxisome] ⇌ L-carnitine [peroxisome] + O-acetylcarnitine [cytosol] | several | - | CRAT | 14598172, 1735445, 18406340, 1988962, 2351134, 2355017, 6361812, 7892212, 8132483
MAR03030 | CoA + O-acetylcarnitine ⇌ acetyl-CoA + L-carnitine | peroxisome | 2.3.1.7 | CRAT | 2351134, 12562770, 14598172, 2351134, 6361812, 8132483
MAR03035 | L-carnitine [cytosol] + O-propanoylcarnitine [peroxisome] ⇌ L-carnitine [peroxisome] + O-propanoylcarnitine [cytosol] | several | - | SLC25A20 or SLC25A29 | -
MAR03037 | CoA + O-propanoylcarnitine ⇌ L-carnitine + propanoyl-CoA | peroxisome | 2.3.1.137 | CRAT | 2351134, 12562770
MAR03033 | L-carnitine [cytosol] + L-octanoylcarnitine [peroxisome] → L-carnitine [peroxisome] + L-octanoylcarnitine [cytosol] | several | - | SLC25A20 or SLC25A29 | 14598172, 18406340, 6361812, 8132483, 1735445, 1988962, 2351134, 2355017, 7892212 Closed in the default model.
MAR03034 | CoA + L-octanoylcarnitine → L-carnitine + octanoyl-CoA | peroxisome | 2.3.1.137 | CROT | 1735445, 1988962, 2355017, 6361812, 7892212 Closed in the default model.

Genes: CPT1A, CPT1C, CPT1B, CRAT, SLC25A20, SLC25A29, CROT

Subsystem: Carnitine shuttle (peroxisomal)